Folate biosynthesis in Acidaminococcus fermentans (strain ATCC 25085 / DSM 20731 / VR4)
Subsystem of Path2Models BMID000000141191, a genome-scale metabolic model of Acidaminococcus fermentans (strain ATCC 25085 / DSM 20731 / VR4). It holds 15 reactions and 17 genes.
The model assigns no subsystems; reactions are grouped by the KEGG pathway of their KEGG reaction, so a group may be only a fragment of its pathway. Arrows are two-way because the pipeline did not curate directions.

1. 7,8-dihydropteroate:L-glutamate ligase (ADP-forming) (MNXR32670_i), EC 6.3.2.12, 6.3.2.17
   H(+) + dihydrofolate(2-) + ADP + phosphate <=> ATP + L-glutamate + 7,8-dihydropteroate  (intracellular)
   Genes: ACFER_RS02110 or MetaCyc_GHUL_422_MONOMER

2. 2-amino-4-hydroxy-6-hydroxymethyl-7,8-dihydropteridine-diphosphate:4-aminobenzoate 2-amino-4-hydroxydihydropteridine-6-methenyltransferase (MNXR55231_i), EC 2.5.1.15
   2-Amino-4-hydroxy-6-hydroxymethyl-7,8-dihydropteridine diphosphate + 4-aminobenzoate <=> diphosphate(3-) + 7,8-dihydropteroate  (intracellular)
   Genes: folP or MetaCyc_GHUL_1280_MONOMER

3. 2-amino-4-hydroxy-6-hydroxymethyl-7,8-dihydropteridine:4-aminobenzoate 2-amino-4-hydroxydihydropteridine-6-methenyltransferase (MNXR1587_i), EC 2.5.1.15
   H2O + 7,8-dihydropteroate <=> 4-aminobenzoate + 2-amino-6-(hydroxymethyl)-7,8-dihydropteridin-4-ol  (intracellular)
   Genes: folP

4. ATP:2-amino-4-hydroxy-6-hydroxymethyl-7,8-dihydropteridine 6'-pyrophosphotransferase (MNXR55638_i), EC 2.7.6.3
   H(+) + 2-Amino-4-hydroxy-6-hydroxymethyl-7,8-dihydropteridine diphosphate + AMP <=> ATP + 2-amino-6-(hydroxymethyl)-7,8-dihydropteridin-4-ol  (intracellular)
   Genes: folK or MetaCyc_GHUL_1279_MONOMER

5. 4-amino-4-deoxychorismate pyruvate-lyase (MNXR467_i), EC 4.1.3.38
   H(+) + pyruvate + 4-aminobenzoate <=> 4-amino-4-deoxychorismate(1-)  (intracellular)
   Genes: MetaCyc_GHUL_953_MONOMER

6. chorismate:L-glutamine aminotransferase (MNXR30623_i), EC 2.6.1.85
   chorismate(2-) + L-glutamine zwitterion <=> 4-amino-4-deoxychorismate(1-) + L-glutamate  (intracellular)
   Genes: MetaCyc_GHUL_296_MONOMER

7. Tetrahydrofolyl-[Glu](n):L-glutamate gamma-ligase (ADP-forming) (MNXR36005_i), EC 6.3.2.17
   Tetrahydrofolyl-[Glu](n) + ATP + L-glutamate <=> Tetrahydrofolyl-[Glu](n) + ADP + phosphate  (intracellular)
   Genes: ACFER_RS02110

8. Tetrahydrofolate:L-glutamate gamma-ligase (ADP-forming) (MNXR55940_i), EC 6.3.2.17
   ATP + (6S)-5,6,7,8-tetrahydrofolate + L-glutamate <=> a tetrahydrofolate-glutamate + ADP + phosphate  (intracellular)
   Genes: ACFER_RS02110

9. 7-carboxy-7-carbaguanine:ammonia ligase (ADP-forming) (MNXR19155_i), EC 6.3.4.20
   H(+) + H2O + 7-cyano-7-deazaguanine + ADP + phosphate <=> NH4(+) + ATP + 7-carboxy-7-deazaguanine  (intracellular)
   Genes: queC

10. 6-carboxy-5,6,7,8-tetrahydropterin ammonia-lyase (MNXR61298_i), EC 4.3.99.3
   H(+) + 6-carboxy-5,6,7,8-tetrahydropterin <=> NH4(+) + 7-carboxy-7-deazaguanine  (intracellular)
   Genes: queE

11. 7-aminomethyl-7-carbaguanine:NADP+ oxidoreductase (MNXR8748_i), EC 1.7.1.13
   3 H(+) + 7-cyano-7-deazaguanine + 2 NADPH <=> 7-ammoniomethyl-7-deazaguanine + 2 NADP(+)  (intracellular)
   Genes: queF or MetaCyc_GHUL_1707_MONOMER

12. 5,6,7,8-tetrahydrofolate:NADP+ oxidoreductase (MNXR1561_i), EC 1.5.1.3
   H(+) + dihydrofolate(2-) + NADPH <=> NADP(+) + (6S)-5,6,7,8-tetrahydrofolate  (intracellular)

13. 2-Amino-4-hydroxy-6-(erythro-1,2,3-trihydroxypropyl) dihydropteridine triphosphate phosphohydrolase (alkaline optimum) (MNXR603_i), EC 3.1.3.1
   3 H2O + 7,8-dihydroneopterin 3'-triphosphate(4-) <=> 2 H(+) + 3 phosphate + 7,8-dihydroneopterin  (intracellular)
   Genes: ACFER_RS09640

14. 2-amino-4-hydroxy-6-(erythro-1,2,3-trihydroxypropyl) dihydropteridine triphosphate lyase (MNXR4511_i), EC 4.2.3.12
   H(+) + triphosphate(4-) + 6-pyruvoyl-5,6,7,8-tetrahydropterin <=> H(+) + 7,8-dihydroneopterin 3'-triphosphate(4-)  (intracellular)
   Genes: queD or ACFER_RS08360 or MetaCyc_GHUL_1282_MONOMER or MetaCyc_GHUL_1705_MONOMER

15. 7,8-dihydroneopterin 3'-triphosphate acetaldehyde-lyase (6-carboxy-5,6,7,8-tetrahydropterin and triphosphate-forming) (MNXR19140_i), EC 4.1.2.50
   H(+) + H2O + 7,8-dihydroneopterin 3'-triphosphate(4-) <=> 2 H(+) + 6-carboxy-5,6,7,8-tetrahydropterin + triphosphate(4-) + acetaldehyde  (intracellular)
   Genes: queD or ACFER_RS08360

Genes: ACFER_RS02110, MetaCyc_GHUL_422_MONOMER, folP, MetaCyc_GHUL_1280_MONOMER, folK, MetaCyc_GHUL_1279_MONOMER, ACFER_RS09640, queD, ACFER_RS08360, MetaCyc_GHUL_1282_MONOMER, MetaCyc_GHUL_1705_MONOMER, queE, queC, queF, MetaCyc_GHUL_1707_MONOMER, MetaCyc_GHUL_296_MONOMER, MetaCyc_GHUL_953_MONOMER